One subsystem of Burkholderia.gladioli_5_model (LanCong07/maize), a genome-scale metabolic model of Burkholderia gladioli: 5 reactions and 1 gene.
The model file names no subsystems; reactions are grouped by the subsystem or pathway that their identifiers have in BiGG, VMH, KEGG or MetaCyc, so a group may be only a fragment of its pathway.

1. Murein polymerizing transglycosylase
   2 Undecaprenyl-diphospho-N-acetylmuramoyl-(N-acetylglucosamine)-L-ala-D-glu-meso-2,6-diaminopimeloyl-D-ala-D-ala [cytosol] -> 2 H+ [cytosol] + Two linked disacharide pentapeptide murein units (uncrosslinked, middle of chain) [periplasm] + 2 Undecaprenyl diphosphate [cytosol]
   Genes: bin1_SPAdes_re_assembly_contigs_fa_76

2. Murein crosslinking transpeptidase 1A:(A2pm->D-ala) (periplasm)
   Two linked disacharide pentapeptide murein units (uncrosslinked, middle of chain) -> D-Alanine + Two disacharide linked murein units, pentapeptide crosslinked tetrapeptide (A2pm->D-ala) (middle of chain)  (periplasm)
   Genes: bin1_SPAdes_re_assembly_contigs_fa_76

3. Murein L,D-carboxypeptidase (murein5px4p) (periplasm), EC 3.4.17.13
   H2O + Two disacharide linked murein units, pentapeptide crosslinked tetrapeptide (A2pm->D-ala) (middle of chain) -> D-Alanyl-D-alanine + Two disacharide linked murein units, tripeptide crosslinked tetrapeptide (A2pm->D-ala) (middle of chain)  (periplasm)

4. Murein crosslinking transpeptidase 1B:(A2pm->A2pm) (periplasm)
   Two linked disacharide pentapeptide murein units (uncrosslinked, middle of chain) -> D-Alanyl-D-alanine + Two disacharide linked murein units, pentapeptide corsslinked tripeptide (A2pm->A2pm) (middle of chain)  (periplasm)
   Genes: bin1_SPAdes_re_assembly_contigs_fa_76

5. Murein L,D-carboxypeptidase (murein5px3p) (periplasm), EC 3.4.17.13
   H2O + Two disacharide linked murein units, pentapeptide corsslinked tripeptide (A2pm->A2pm) (middle of chain) -> D-Alanyl-D-alanine + Two disacharide linked murein units, tripeptide crosslinked tripeptide (A2pm->A2pm) (middle of chain)  (periplasm)

Subsystem: Murein Biosynthesis